# Pinene, camphor and geraniol degradation - Pantoea vagans FDAARGOS_160
KEGG pathway pagg00907
Organism: Pantoea vagans FDAARGOS_160 (Prokaryotes > Bacteria > Enterobacteria > Pantoea)
The steps and any description are KEGG's general ones. This genome's genes are matched to them by orthology.
Class: Metabolism > Metabolism of terpenoids and polyketides

[Reactions]
  Geraniol => Geranial. Geraniol + NADP+ <=> Geranial + NADPH + H+ (R03581, EC 1.1.1.183). Catalysed by alcohol/geraniol dehydrogenase (NADP+): AL522_02670.
  7-Methyl-3-oxo-6-octenoyl-CoA => 5-Methylhex-4-enoyl-CoA. 7-Methyl-3-oxo-6-octenoyl-CoA + CoA <=> 5-Methylhex-4-enoyl-CoA + Acetyl-CoA (R08091, EC 2.3.1.16). Catalysed by acetyl-CoA acyltransferase: AL522_05335, AL522_17770.
  (2E)-5-Methylhexa-2,4-dienoyl-CoA => 3-Hydroxy-5-methylhex-4-enoyl-CoA. (2E)-5-Methylhexa-2,4-dienoyl-CoA + H2O <=> 3-Hydroxy-5-methylhex-4-enoyl-CoA (R08093, EC 4.2.1.17). Catalysed by 3-hydroxyacyl-CoA dehydrogenase / enoyl-CoA hydratase / 3-hydroxybutyryl-CoA epimerase: AL522_17765; 3-hydroxyacyl-CoA dehydrogenase / enoyl-CoA hydratase / 3-hydroxybutyryl-CoA epimerase / enoyl-CoA isomerase: AL522_05340.
  3-Hydroxy-5-methylhex-4-enoyl-CoA => 5-Methyl-3-oxo-4-hexenoyl-CoA. 3-Hydroxy-5-methylhex-4-enoyl-CoA + NAD+ <=> 5-Methyl-3-oxo-4-hexenoyl-CoA + NADH + H+ (R08094, EC 1.1.1.35). Catalysed by 3-hydroxyacyl-CoA dehydrogenase / enoyl-CoA hydratase / 3-hydroxybutyryl-CoA epimerase: AL522_17765; 3-hydroxyacyl-CoA dehydrogenase / enoyl-CoA hydratase / 3-hydroxybutyryl-CoA epimerase / enoyl-CoA isomerase: AL522_05340.
  5-Methyl-3-oxo-4-hexenoyl-CoA => 3-Methylcrotonyl-CoA. 5-Methyl-3-oxo-4-hexenoyl-CoA + CoA <=> 3-Methylcrotonyl-CoA + Acetyl-CoA (R08095, EC 2.3.1.16). Catalysed by acetyl-CoA acyltransferase: AL522_05335, AL522_17770.
  cis-2-Methyl-5-isopropylhexa-2,5-dienoyl-CoA => 3-Hydroxy-2,6-dimethyl-5-methylene-heptanoyl-CoA. cis-2-Methyl-5-isopropylhexa-2,5-dienoyl-CoA + H2O <=> 3-Hydroxy-2,6-dimethyl-5-methylene-heptanoyl-CoA (R06411, EC 4.2.1.17). Catalysed by 3-hydroxyacyl-CoA dehydrogenase / enoyl-CoA hydratase / 3-hydroxybutyryl-CoA epimerase: AL522_17765; 3-hydroxyacyl-CoA dehydrogenase / enoyl-CoA hydratase / 3-hydroxybutyryl-CoA epimerase / enoyl-CoA isomerase: AL522_05340.
  trans-2-Methyl-5-isopropylhexa-2,5-dienoyl-CoA => 3-Hydroxy-2,6-dimethyl-5-methylene-heptanoyl-CoA. trans-2-Methyl-5-isopropylhexa-2,5-dienoyl-CoA + H2O <=> 3-Hydroxy-2,6-dimethyl-5-methylene-heptanoyl-CoA (R06412, EC 4.2.1.17). Catalysed by 3-hydroxyacyl-CoA dehydrogenase / enoyl-CoA hydratase / 3-hydroxybutyryl-CoA epimerase: AL522_17765; 3-hydroxyacyl-CoA dehydrogenase / enoyl-CoA hydratase / 3-hydroxybutyryl-CoA epimerase / enoyl-CoA isomerase: AL522_05340.
  Nerol => cis-Citral. Nerol + NADP+ <=> cis-Citral + NADPH + H+ (R08083, EC 1.1.1.183). Catalysed by alcohol/geraniol dehydrogenase (NADP+): AL522_02670.
